D-Amino acid metabolism - Haemophilus influenzae 86-028NP (nontypeable)
KEGG pathway hit00470
Organism: Haemophilus influenzae 86-028NP (nontypeable) (Prokaryotes > Bacteria > other Gammaproteobacteria > Haemophilus)
Derived from the reference map by orthology, which does not show that the pathway is active here.
Class: Metabolism > Metabolism of other amino acids

Reactions
* L-Alanine <=> D-Alanine (R00401, EC 5.1.1.1). Catalysed by alanine racemase: alr (NTHI1476).
* D-Alanine => D-Alanyl-D-alanine. ATP + 2 D-Alanine <=> ADP + Orthophosphate + D-Alanyl-D-alanine (R01150, EC 6.3.2.4). Catalysed by D-alanine-D-alanine ligase: ddlB (NTHI1308).
* D-Glutamate => UDP-N-acetylmuramoyl-L-alanyl-D-glutamate. ATP + UDP-N-acetylmuramoyl-L-alanine + D-Glutamate <=> ADP + Orthophosphate + UDP-N-acetylmuramoyl-L-alanyl-D-glutamate (R02783, EC 6.3.2.9). Catalysed by UDP-N-acetylmuramoylalanine--D-glutamate ligase: murD (NTHI1303).
* L-Glutamate <=> D-Glutamate (R00260, EC 5.1.1.3). Catalysed by glutamate racemase: murI (NTHI2050).
* LL-2,6-Diaminoheptanedioate <=> meso-2,6-Diaminoheptanedioate (R02735, EC 5.1.1.7). Catalysed by diaminopimelate epimerase: dapF (NTHI0906).
* meso-2,6-Diaminoheptanedioate => L-Lysine. meso-2,6-Diaminoheptanedioate <=> L-Lysine + CO2 (R00451, EC 4.1.1.20). Catalysed by diaminopimelate decarboxylase: lysA (NTHI0884).
